tRNA synthesis in Saccharomyces cerevisiae S288C
Subsystem of S. cerevisiae genome-scale model (karinsasaki/metabolic-networks-modelling), a genome-scale metabolic model of Saccharomyces cerevisiae S288C. It holds 11 reactions and 11 genes.

- ATP_C10H16N5O13P3 + L-aspartate_C4H7NO4 + transfer RNA → AMP_C10H14N5O7P + L-asparaginyl-tRNA(Asn) + diphosphate_H4O7P2 in the mitochondria. Asparaginyl-tRNA synthetase, mitochondrial (EC 6.1.1.22), encoded by SLM5 [YCR024C].
- ATP_C10H16N5O13P3 + L-aspartate_C4H7NO4 + transfer RNA → AMP_C10H14N5O7P + L-asparaginyl-tRNA(Asn) + diphosphate_H4O7P2 in the cytosol. Asparaginyl-tRNA synthetase, cytoplasmic (EC 6.1.1.22), encoded by DED81 [YHR019C].
- ATP_C10H16N5O13P3 + L-lysine_C6H14N2O2 + tRNA(Lys) → AMP_C10H14N5O7P + L-lysyl-tRNA(Lys) + diphosphate_H4O7P2 in the cytosol. Lysyl-tRNA synthetase, cytoplasmic (EC 6.1.1.6), encoded by KRS1 [YDR037W].
- ATP_C10H16N5O13P3 + L-lysine_C6H14N2O2 + tRNA(Lys) → AMP_C10H14N5O7P + L-lysyl-tRNA(Lys) + diphosphate_H4O7P2 in the mitochondria. Lysyl-tRNA synthetase, mitochondrial (EC 6.1.1.6), encoded by MSK1 [YNL073W].
- ATP_C10H16N5O13P3 + L-arginine_C6H14N4O2 + tRNA(Arg) → AMP_C10H14N5O7P + L-arginyl-tRNA(Arg) + diphosphate_H4O7P2 in the cytosol. Arginyl-tRNA synthetase, cytoplasmic (EC 6.1.1.19), encoded by YDR341C.
- ATP_C10H16N5O13P3 + L-arginine_C6H14N4O2 + tRNA(Arg) → AMP_C10H14N5O7P + L-arginyl-tRNA(Arg) + diphosphate_H4O7P2 in the cytosol. Arginyl-tRNA synthetase, mitochondrial (EC 6.1.1.19), encoded by MSR1 [YHR091C].
- ATP_C10H16N5O13P3 + L-histidine_C6H9N3O2 + tRNA(His) → AMP_C10H14N5O7P + L-histidyl-tRNA(His) + diphosphate_H4O7P2 in the cytosol. Histidyl-tRNA synthetase, mitochondrial (EC 6.1.1.21), encoded by HTS1 [YPR033C].
- ATP_C10H16N5O13P3 + L-tryptophan_C11H12N2O2 + transfer RNA → AMP_C10H14N5O7P + L-tryptophanyl-tRNA(Trp) + diphosphate_H4O7P2 in the mitochondria. Tryptophanyl-tRNA synthetase, mitochondrial (EC 6.1.1.2), encoded by MSW1 [YDR268W].
- 10-formyltetrahydrofolate_C20H23N7O7 + L-methionyl-tRNA(Met) → N-formylmethionyl-tRNA(fMet) + tetrahydrofolate_C19H23N7O6 in the mitochondria. Methionyl-tRNA formyltransferase, mitochondrial (EC 2.1.2.9), encoded by FMT1 [YBL013W].
- ATP_C10H16N5O13P3 + L-glutamate_C5H9NO4 → AMP_C10H14N5O7P + L-glutamyl-tRNA(Glu) + diphosphate_H4O7P2 in the cytosol. Glutamyl-tRNA synthetase, cytoplasmic (EC 6.1.1.17), encoded by GUS1 [YGL245W].
- ATP_C10H16N5O13P3 + glutamate_C5H9NO4 → AMP_C10H14N5O7P + L-glutamyl-tRNA(Glu) + diphosphate_H4O7P2 in the mitochondria. Glutamyl-tRNA synthetase, mitochondrial (EC 6.1.1.17), encoded by MSE1 [YOL033W].